Exchange/demand reaction in Lactobacillus reuteri mlc3
Subsystem of AGORA2 Lactobacillus reuteri mlc3, a genome-scale metabolic model of Lactobacillus reuteri mlc3, version 2.01. It holds 157 reactions and 123 genes.
Reactions are grouped by the subsystem they have in other AGORA2 strains.

1. Demand for ATP, Cytosolic
   ATP + H2O => ADP + H+ + phosphate  (cytoplasm)
   MetaNetX MNXR892

2. DNA replication
   => DNA replication  (cytoplasm)
   Genes: (ECM_RS0104425 or WP_019251855.1) and unknown gene and ECM_RS0102950 and ECM_RS0100580 and ECM_RS0107025 and ECM_RS0104445 and ECM_RS0103080 and unknown gene and ECM_RS0108280 and (WP_019251624.1 or ECM_RS0103085) and (ECM_RS0101230 or WP_019251635.1 or ECM_RS0103145) and (WP_035152443.1 or ECM_RS0104430) and ECM_RS0108355 and (ECM_RS0104000 or ECM_RS0103110) and ECM_RS0103035 and ECM_RS0100585 and (ECM_RS0102965 or WP_019251607.1) and ECM_RS0106995 and ECM_RS0102945 and ECM_RS0104450 and (WP_019251261.1 or WP_004562487.1 or WP_019251860.1 or ECM_RS0104415) and ECM_RS0101525 and ECM_RS0109385

3. Protein biosynthesis
   => Protein biosynthesis  (cytoplasm)
   Genes: ECM_RS0100745 and ECM_RS0100420 and ECM_RS0108375 and ECM_RS0107440 and ECM_RS0100480 and ECM_RS0104595 and ECM_RS0107880 and ECM_RS0100475 and ECM_RS0100605 and ECM_RS0104420 and ECM_RS0108045 and ECM_RS0100385 and ECM_RS0103155 and ECM_RS0110050 and ECM_RS0102205 and ECM_RS0101510 and ECM_RS0108320 and ECM_RS0101460 and ECM_RS0108600 and ECM_RS0110045 and ECM_RS0100485 and ECM_RS0104725 and ECM_RS0100450 and ECM_RS0100600 and ECM_RS0100430 and ECM_RS0104800 and ECM_RS0100445 and ECM_RS0100395 and ECM_RS0103855 and ECM_RS0102455 and ECM_RS0103150 and ECM_RS0104455 and ECM_RS0106735 and (WP_019252350.1 or ECM_RS0107595) and ECM_RS0100515 and ECM_RS0100555 and ECM_RS0108400 and ECM_RS0106700 and ECM_RS0108495 and ECM_RS0101900 and ECM_RS0106665 and ECM_RS0100425 and ECM_RS0100390 and ECM_RS0103230 and ECM_RS0107305 and ECM_RS0101515 and ECM_RS0107340 and ECM_RS0108455 and ECM_RS0104040 and ECM_RS0100525 and ECM_RS0108025 and ECM_RS0100460 and ECM_RS0100595 and ECM_RS0106670 and ECM_RS0108540 and ECM_RS0100550 and ECM_RS0100435 and ECM_RS0100415 and ECM_RS0100510 and ECM_RS0100405 and ECM_RS0100740 and ECM_RS0109610 and ECM_RS0103215 and ECM_RS0108460 and (ECM_RS0106440 or ECM_RS0100455) and ECM_RS0104400 and ECM_RS0104410 and (ECM_RS0108285 or WP_019252453.1) and ECM_RS0100470 and ECM_RS0108610 and ECM_RS0100465 and ECM_RS0100440 and ECM_RS0100505 and ECM_RS0107620 and unknown gene and ECM_RS0100400 and ECM_RS0100410

4. RNA transcription
   => RNA transcription  (cytoplasm)
   Genes: ECM_RS0104350 and ECM_RS0104345 and ECM_RS0110030 and (WP_003665224.1 or ECM_RS0104460) and unknown genes and ECM_RS0103990 and ECM_RS0108390 and (ECM_RS0103140 or WP_003665864.1) and ECM_RS0103025 and ECM_RS0108350 and ECM_RS0100520 and ECM_RS0110025

Boundary reactions, cytoplasm, leaves the system: 4-Hydroxy-benzyl alcohol; 5-Methylthio-D-ribose; glycolaldehyde; 5-Deoxyadenosine; teichuronic acid (GlcA + GalNac, 45 repeating unit).

Boundary reactions, cytoplasm, both ways: 4,5-dihydroxy-2,3-pentanedione; Produced biomass; Peptidoglycan polymer (n-1 subunits); 5,6-Dimethylbenzimidazole; Reduced glutathione.

Boundary reactions, extracellular, both ways: (S)-propane-1,2-diol; Propane-1,3-diol; meso-2,6-Diaminoheptanedioate; 2-Demethylmenaquinone 8; 4-Aminobenzoate; 5-Fluorouracil; 5-Methyltetrahydrofolate; 7-Aminoclonazepam; chenodeoxycholate; Acetate; Acetaldehyde; N-acetyl-D-glucosamine; Adenine; Adenosylcobalamin; 2-Oxoglutarate; D-alanine; L-alanine; 7-Amino Nitrozepam; L-arabinose; Arbutin; L-arginine; L-asparagine; L-aspartate; Biotin; benzoate; Benzamide; calcium(2+); Cob(I)alamin; Cadmium; cellobiose; Chloramphenicol; Cholate; chorismate; Chloride; Carbon dioxide; Co2+; Cu2+; L-cysteine; Clonazepam; deoxycholic acid; Dextrin; glycochenodeoxycholate; 5,6-Dihydro-5-fluorouracil; Diacetyl; Ethanol; 5-Fluorocytosine; Fe2+; Fe3+; Folate; Formate; D-Fructose; Fumarate; D-Galactose; galactitol; D-Glucosamine; glycocholate; D-glucose; D-gluconate; L-glutamine; L-glutamate; Glycine; glycine betaine; Glycerol; Glycerol 3-phosphate; Oxidized glutathione; Guanine; proton; Water; Hydrogen sulfide; Hg2+; L-histidine; Hypoxanthine; L-isoleucine; potassium; D-lactate; L-lactate; Lactulose; L-leucine; L-lysine; L-malate; Maltose; D-Mannose; mannotriose (beta-1,4); Melibiose; D-Methionine; L-methionine; L-methionine-R-sulfoxide; L-Methionine Sulfoxide; magnesium; Mn2+; D-Mannitol; Menaquinone 7; Menaquinone 8; Sodium; Nicotinate; Nicotinamide; Nitrosochloramphenicol; Ammonium; NMN; Nitrazepam, Benzalin, Neozepam; O2; Ornithine; Lead; L-phenylalanine; Protoheme; hydrogenphosphate; (R)-Pantothenate; Propanal; 1-Propanol; L-proline; Putrescine; Pyridoxine; Ubiquinone-8; Raffinose; D-ribose; Riboflavin; Salicin; D-glucitol; D-serine; L-serine; Siroheme; sulfate; Spermidine; Stachyose; Succinate; Sucrose; Taurine; taurocholate; taurochenodeoxycholate; Taurodeoxycholic acid; 5,6,7,8-Tetrahydrofolate; Thiamin; L-threonine; Thymidine; Trehalose; L-tryptophan; L-tyrosine; uracil; Urea; L-valine; Xanthine; aldehydo-D-xylose; Zinc.